OptFlux repository model iLB1027_lipid: Transport of unknown mechanism
Organism: an organism that the file does not name
4 reactions and 8 genes.
The model file names no subsystems; reactions are grouped by the subsystem or pathway that their identifiers have in BiGG, VMH, KEGG or MetaCyc, so a group may be only a fragment of its pathway.

1. Succinate transport out of peroxisome into the cytosol
   Succinate [peroxisome] -> Succinate [cytoplasm]
   Genes: G_306974

2. Phosphate transport, peroxisome
   H+ [cytoplasm] + Phosphate [cytoplasm] <-> H+ [peroxisome] + Phosphate [peroxisome]
   Genes: G_306974

3. Phosphate transport, mitochondria
   H+ [cytoplasm] + Phosphate [cytoplasm] <-> Phosphate [mitochondrion] + H+ [mitochondrion]
   Genes: ((G_300954 or G_307771) or G_304600) or G_302557

4. Phosphate transport, extracellular
   H+ [cytoplasm] + Phosphate [cytoplasm] <-> H+ [extracellular space] + Phosphate [extracellular space]
   Genes: (G_308410 or G_311024) or G_300028